One subsystem of 1138383.25 (emmamglass/ProbioticsAndWomensHealth), a genome-scale metabolic model of Mycobacterium paraintracellulare: 5 reactions and 15 genes.
The model file names no subsystems; reactions are grouped by the subsystem or pathway that their identifiers have in BiGG, VMH, KEGG or MetaCyc, so a group may be only a fragment of its pathway.
Identifiers like mgi:Mflv_2430 are KEGG genes, often of other species, which seem to stand in for this genome's matching genes.

1. (+)-trans-carveol: NAD+ oxidoreductase, EC 1.1.1.275
   (+)-trans-Carveol + NAD <=> Carvol + NADH + H+  (cytosol)
   Genes: mgi:Mflv_2430 or mgro:FZ046_24550 or mfj:MFLOJ_46150 or fal:FRAAL2525 or msm:MSMEG_4849 or mmi:MMAR_4754 or fre:Franean1_4489 or rer:RER_04360 or mao:MAP4_3152 or mfj:MFLOJ_57020 or mxe:MYXE_10650 or mnv:MNVI_09910

2. Carveol Dehydrogenase, EC 1.1.1.243
   (-)-trans-Carveol + NADP <=> NADPH + H+ + Carvol  (cytosol)
   Genes: rop:ROP_46670

3. (+)-linalool,NADH:oxygen oxidoreductase (8-hydroxylating), EC 1.14.13.151
   (+)-Linalool + NADH + O2 + H+ => (E)-3,7-Dimethylocta-1,6-diene-3,8-diol + H2O + NAD  (cytosol)
   Genes: pla:Plav_0029 or sur:STAUR_6105

4. 8-hydroxylinalool,NADH:oxygen 8-oxidoreductase, EC 1.14.13.-, 1.14.13.151
   NADH + O2 + H+ + (E)-3,7-Dimethylocta-1,6-diene-3,8-diol => (2E)-6-hydroxy-2,6-dimethylocta-2,7-dienal + 2 H2O + NAD  (cytosol)
   Genes: pla:Plav_0029 or sur:STAUR_6105

5. (-)-linalool,NADH:oxygen oxidoreductase (8-hydroxylating), EC 1.14.13.151
   (-)-3,7-dimethyl-1,6-octadien-3-ol + NADH + O2 + H+ => H2O + NAD + (E)-3,7-Dimethylocta-1,6-diene-3,8-diol  (cytosol)
   Genes: pla:Plav_0029 or sur:STAUR_6105

Genes: mgi:Mflv_2430, mgro:FZ046_24550, mfj:MFLOJ_46150, fal:FRAAL2525, msm:MSMEG_4849, mmi:MMAR_4754, fre:Franean1_4489, rer:RER_04360, mao:MAP4_3152, mfj:MFLOJ_57020, mxe:MYXE_10650, mnv:MNVI_09910, rop:ROP_46670, pla:Plav_0029, sur:STAUR_6105

Subsystem: Monoterpenoid biosynthesis